Path2Models BMID000000141412: Atrazine degradation
Organism: Staphylococcus aureus (strain JH9)
1 reaction and 3 genes.
The model assigns no subsystems; reactions are grouped by the KEGG pathway of their KEGG reaction, so a group may be only a fragment of its pathway. Arrows are two-way because the pipeline did not curate directions.

- 2 H(+) + urea + H2O <=> CO(2) + 2 NH4(+) in the intracellular. Urea amidohydrolase (EC 3.5.1.5), encoded by SaurJH9_2312 or SaurJH9_2313 or SaurJH9_2314. KEGG R00131.

Genes: SaurJH9_2312, SaurJH9_2313, SaurJH9_2314